Phenylalanine metabolism in Acidiphilium multivorum (strain DSM 11245 / JCM 8867 / AIU301)
Subsystem of Path2Models BMID000000140579, a genome-scale metabolic model of Acidiphilium multivorum (strain DSM 11245 / JCM 8867 / AIU301). It holds 21 reactions and 41 genes.
The model assigns no subsystems; reactions are grouped by the KEGG pathway of their KEGG reaction, so a group may be only a fragment of its pathway. Arrows are two-way because the pipeline did not curate directions.

1. L-Phenylalanine:2-oxoglutarate aminotransferase (MNXR32168_i), EC 2.6.1.1, 2.6.1.24, 2.6.1.42, 2.6.1.5, 2.6.1.57, 2.6.1.58, 2.6.1.60, 2.6.1.7, 2.6.1.9
   2-oxoglutarate + L-phenylalanine <-> keto-phenylpyruvate + L-glutamate  (intracellular)
   Genes: ACMV_05340 or ACMV_01280 or ACMV_11320 or MetaCyc_GI8V_132_MONOMER or MetaCyc_GI8V_1148_MONOMER
   KEGG R00694

2. D-Phenylalanine:2-oxoglutarate aminotransferase (MNXR14849_i), EC 2.6.1.21
   2-oxoglutarate + D-phenylalanine zwitterion <-> keto-phenylpyruvate + D-glutamate  (intracellular)
   Genes: ACMV_28770
   KEGG R01582

3. L-phenylalanine:NAD+ oxidoreductase (deaminating) (MNXR7121_i), EC 1.4.1.20, 1.4.1.9
   H2O + NAD(+) + L-phenylalanine <-> H(+) + NADH(2-) + NH4(+) + keto-phenylpyruvate  (intracellular)
   Genes: ACMV_01280 or ACMV_05340 or ACMV_11320
   KEGG R00688

4. trans-cinnamate,NADH:oxygen oxidoreductase (2,3-hydroxylating) (MNXR1169_i), EC 1.14.12.19
   H(+) + NADH(2-) + dioxygen + (2E)-3-phenylprop-2-enoate <-> (2E)-3-(cis-5,6-dihydroxycyclohexa-1,3-dien-1-yl)prop-2-enoate + NAD(+)  (intracellular)
   Genes: ACMV_P1_01400 or ACMV_P1_01410
   KEGG R06783

5. 3-phenylpropanoate,NADH:oxygen oxidoreductase (2,3-hydroxylating) (MNXR4410_i), EC 1.14.12.19
   H(+) + NADH(2-) + 3-phenylpropionate + dioxygen <-> 3-(cis-5,6-dihydroxycyclohexa-1,3-dienyl)propanoate + NAD(+)  (intracellular)
   Genes: ACMV_P1_01400 or ACMV_P1_01410
   KEGG R06782

6. (S)-3-hydroxyacyl-CoA:NAD+ oxidoreductase (MNXR60328_i), EC 1.1.1.157, 1.1.1.35
   H(+) + NADH(2-) + 3-oxoadipyl-CoA(5-) <-> 3-hydroxyadipyl-CoA + NAD(+)  (intracellular)
   Genes: ACMV_01710 or MetaCyc_GI8V_6_MONOMER
   KEGG R06941

7. (3S)-3-hydroxyacyl-CoA hydro-lyase (MNXR60329_i), EC 4.2.1.17
   H2O + 2,3-didehydroadipoyl-CoA <-> 3-hydroxyadipyl-CoA  (intracellular)
   Genes: ACMV_12450 or ACMV_14970
   KEGG R06942

8. Phenylethylalcohol:NAD+ oxidoreductase (MNXR15084_i), EC 1.1.1.1, 1.1.1.90
   H(+) + NADH(2-) + phenylacetaldehyde <-> 2-phenylethanol + NAD(+)  (intracellular)
   Genes: MetaCyc_GI8V_3178_MONOMER or MetaCyc_GI8V_3181_MONOMER or MetaCyc_GI8V_3376_MONOMER or MetaCyc_GI8V_1085_MONOMER or MetaCyc_GI8V_3017_MONOMER or MetaCyc_GI8V_3388_MONOMER
   KEGG R02611

9. acetaldehyde:NAD+ oxidoreductase (CoA-acetylating) (MNXR353_i), EC 1.2.1.10
   H(+) + NADH(2-) + acetyl-CoA(4-) <-> CoA + acetaldehyde + NAD(+)  (intracellular)
   Genes: MetaCyc_GI8V_3751_MONOMER or MetaCyc_GI8V_226_MONOMER or MetaCyc_GI8V_1314_MONOMER or MetaCyc_GI8V_1817_MONOMER or MetaCyc_GI8V_2245_MONOMER or MetaCyc_GI8V_2765_MONOMER or MetaCyc_GI8V_2766_MONOMER
   KEGG R00228

10. Phenethylamine:oxygen oxidoreductase (deaminating) (MNXR4149_i), EC 1.4.3.21, 1.4.3.22, 1.4.3.4, 1.4.3.6
   H2O + dioxygen + phenylethylamine <-> NH4(+) + hydrogen peroxide + phenylacetaldehyde  (intracellular)
   Genes: ACMV_22140
   KEGG R02613

11. 2-phenylacetamide amidohydrolase (MNXR706_i), EC 3.5.1.4
   H(+) + H2O + 2-phenylacetamide <-> H(+) + NH4(+) + phenylacetate  (intracellular)
   Genes: ACMV_02690 or ACMV_14540 or ACMV_32720
   KEGG R02540

12. L-Phenylalanine:oxygen oxidoreductase (deaminating) (MNXR10200_i), EC 1.4.3.2
   H2O + dioxygen + L-phenylalanine <-> NH4(+) + keto-phenylpyruvate + hydrogen peroxide  (intracellular)
   Genes: ACMV_01280 or ACMV_05340 or ACMV_11320
   KEGG R00689

13. L-phenylalanine:pyruvate aminotransferase (MNXR8072_i), EC 2.6.1.58
   pyruvate + L-phenylalanine <-> keto-phenylpyruvate + L-alanine zwitterion  (intracellular)
   Genes: ACMV_01280 or ACMV_05340 or ACMV_11320
   KEGG R00692

14. Phenylacetate:CoA ligase (MNXR4073_i), EC 6.2.1.-, 6.2.1.30
   diphosphate(3-) + AMP + phenylacetyl-CoA(4-) <-> CoA + ATP + phenylacetate  (intracellular)
   KEGG R02539

15. N-Benzoylglycine amidohydrolase (MNXR3787_i), EC 3.5.1.32
   benzoate + glycine <-> N-benzoylglycine + H2O  (intracellular)
   Genes: ACMV_06920 or ACMV_21300 or ACMV_P1_01640
   KEGG R01424

16. 2-(1,2-epoxy-1,2-dihydrophenyl)acetyl-CoA isomerase (MNXR19039_i), EC 5.3.3.18
   oxepin-CoA <-> 2-(1,2-epoxy-1,2-dihydrophenyl)acetyl-CoA  (intracellular)
   Genes: ACMV_17600 or MetaCyc_GI8V_1788_MONOMER
   KEGG R09837

17. phenylacetyl-CoA:oxygen oxidoreductase (1,2-epoxidizing) (MNXR19040_i), EC 1.14.13.149
   H2O + 2-(1,2-epoxy-1,2-dihydrophenyl)acetyl-CoA + NADP(+) <-> H(+) + dioxygen + phenylacetyl-CoA(4-) + NADPH  (intracellular)
   Genes: ACMV_29330 or ACMV_29340 or ACMV_29350 or ACMV_29360 or ACMV_29370 or MetaCyc_GI8V_2987_MONOMER
   KEGG R09838

18. L-Phenylalanine:oxygen 2-oxidoreductase (decarboxylating) (MNXR59176_i), EC 1.11.1.21, 1.11.1.7
   dioxygen + L-phenylalanine <-> CO(2) + 2-phenylacetamide  (intracellular)
   Genes: ACMV_20920
   KEGG R00698

19. 2-oxepin-2(3H)-ylideneacetyl-CoA hydrolyase (MNXR61239_i), EC 3.7.1.16
   H2O + oxepin-CoA <-> 3-oxo-5,6-dehydrosuberyl-CoA semialdehyde  (intracellular)
   KEGG R09836

20. 3-oxo-5,6-dehydrosuberyl-CoA semialdehyde:NADP+ oxidoreductase (MNXR61234_i), EC 1.17.1.7
   H2O + 3-oxo-5,6-dehydrosuberyl-CoA semialdehyde + NADP(+) <-> 2 H(+) + 3-oxo-5,6-dehydrosuberyl-CoA + NADPH  (intracellular)
   KEGG R09820

21. R09839 (MNXR61240_i)
   CoA + 3-oxo-5,6-dehydrosuberyl-CoA <-> acetyl-CoA(4-) + 2,3-didehydroadipoyl-CoA  (intracellular)
   Genes: ACMV_17600
   KEGG R09839